EMBL GEMs Eisenbergiella tayi NML 110608: Folate Metabolism
Organism: Eisenbergiella tayi NML 110608
16 reactions and 12 genes.
The model file names no subsystems; reactions are grouped by the subsystem or pathway that their identifiers have in BiGG, VMH, KEGG or MetaCyc, so a group may be only a fragment of its pathway.

reaction | equation | compartment | EC | gene rule | PMID
Alkaline phosphatase  Dihydroneopterin | 2-Amino-4-hydroxy-6-(erythro-1,2,3-trihydroxypropyl)dihydropteridine triphosphate + 3 H2O => Dihydroneopterin + 2 H+ + 3 Phosphate | cytosol | 3.1.3.1 | WP_069155330.1 | -
Formate-tetrahydrofolate ligase | ATP + Formate + 5,6,7,8-Tetrahydrofolate => 10-Formyltetrahydrofolate + ADP + Phosphate | cytosol | 6.3.4.3 | WP_069152393.1 or WP_069152394.1 | -
Methenyltetrahydrofolate cyclohydrolase | H2O + 5,10-Methenyltetrahydrofolate <=> 10-Formyltetrahydrofolate + H+ | cytosol | 3.5.4.9 | WP_069152393.1 or WP_069152394.1 | -
Glycolaldehyde dehydrogenase | Glycolaldehyde + H2O + NAD+ => Glycolate + 2 H+ + NADH | cytosol | 1.2.1.21 | WP_069151445.1 or WP_069152115.1 | -
Glycine Cleavage System | Glycine + NAD+ + 5,6,7,8-Tetrahydrofolate => CO2 + 5,10-Methylenetetrahydrofolate + NADH + Ammonium | cytosol | 2.1.2.10 | WP_069151667.1 | -
Methylenetetrahydrofolate dehydrogenase (NADP) | 5,10-Methylenetetrahydrofolate + NADP+ <=> 5,10-Methenyltetrahydrofolate + NADPH | cytosol | 1.5.1.5 | WP_069152394.1 | -
Tetrahydrofolate aminomethyltransferase | H2O + 5,10-Methenyltetrahydrofolate => 5-Formyltetrahydrofolate + H+ | cytosol | 2.1.2.10 | WP_069153770.1 | -
Aminomethyltransferase | 5-Formyltetrahydrofolate + H+ => H2O + 5,10-Methenyltetrahydrofolate | cytosol | 2.1.2.10 | WP_081331167.1 | -
5 formethyltetrahydrofolate cyclo ligase | 5-Formyltetrahydrofolate + ATP => ADP + 5,10-Methenyltetrahydrofolate + Phosphate | cytosol | 6.3.3.2 | WP_081331167.1 | -
5,10-methylenetetrahydrofolate reductase (NADH) | 2 H+ + 5,10-Methylenetetrahydrofolate + NADH => 5-Methyltetrahydrofolate + NAD+ | cytosol | 1.5.1.20 | WP_044971982.1 | -
5,10-methylenetetrahydrofolate reductase (NADH) | H+ + 5,10-Methylenetetrahydrofolate + NADH => 5-Methyltetrahydrofolate + NAD+ | cytosol | 1.5.1.20 | WP_044971982.1 | -
5 10 methylenetetrahydrofolatereductase  NADPH | 2 H+ + 5,10-Methylenetetrahydrofolate + NADPH => 5-Methyltetrahydrofolate + NADP+ | cytosol | 1.5.1.20 | WP_044971982.1 | -
2-amino-4-hydroxy-6-hydroxymethyldihydropteridine diphosphokinase | ATP + 2 Amino 4 hydroxy 6 hydroxymethyl 7 8 dihydropteridine => AMP + H+ + 2 Amino 4 hydroxy 6 hydroxymethyl 7 8 dihydropteridine diphosphate | cytosol | - | WP_069154430.1 | -
Dihydropteroate synthase | 4-Aminobenzoate + 2 Amino 4 hydroxy 6 hydroxymethyl 7 8 dihydropteridine diphosphate => Dihydropteroate + Diphosphate | cytosol | 2.5.1.15 | folP [WP_009250116_1] | -
Dihydrofolate reductase | 7,8-Dihydrofolate + NADP+ <=> NADPH + Folate | cytosol | - | - | -
Folate reductase | NADPH + Folate => 7,8-Dihydrofolate + NADP+ | cytosol | 1.5.1.3 | WP_069154749.1 | -